A KEGG organism pathway
Organism: Escherichia coli O157:H7 EC4115 (EHEC) (Prokaryotes > Bacteria > Enterobacteria > Escherichia)
Derived from the reference map by orthology, which does not show that the pathway is active here.

Reaction sequence 1:
1. L-Aspartate => 4-Phospho-L-aspartate. ATP + L-Aspartate <=> ADP + 4-Phospho-L-aspartate (R00480, EC 2.7.2.4). Catalysed by aspartate kinase: lysC (ECH74115_5502); bifunctional aspartokinase / homoserine dehydrogenase 1: thrA (ECH74115_0003); bifunctional aspartokinase / homoserine dehydrogenase 2: metL (ECH74115_5400).
2. 4-Phospho-L-aspartate => L-Aspartate 4-semialdehyde. L-Aspartate 4-semialdehyde + Orthophosphate + NADP+ <=> 4-Phospho-L-aspartate + NADPH + H+ (R02291, EC 1.2.1.11). Catalysed by aspartate-semialdehyde dehydrogenase: asd (ECH74115_4745).
3. L-Aspartate 4-semialdehyde <=> L-Homoserine. L-Homoserine + NAD+ <=> L-Aspartate 4-semialdehyde + NADH + H+ (R01773, EC 1.1.1.3). Catalysed by bifunctional aspartokinase / homoserine dehydrogenase 1: thrA; bifunctional aspartokinase / homoserine dehydrogenase 2: metL. Alternatively: L-Homoserine + NADP+ <=> L-Aspartate 4-semialdehyde + NADPH + H+ (R01775, EC 1.1.1.3). Catalysed by bifunctional aspartokinase / homoserine dehydrogenase 1: thrA; bifunctional aspartokinase / homoserine dehydrogenase 2: metL.
4. L-Homoserine => O-Phospho-L-homoserine. ATP + L-Homoserine <=> ADP + O-Phospho-L-homoserine (R01771, EC 2.7.1.39). Catalysed by homoserine kinase: thrB (ECH74115_0004).
5. O-Phospho-L-homoserine => L-Threonine. O-Phospho-L-homoserine + H2O <=> L-Threonine + Orthophosphate (R01466, EC 4.2.3.1). Catalysed by threonine synthase: thrC (ECH74115_0005).

Reaction sequence 2:
1. 3-Phospho-D-glycerate <=> 3-Phosphonooxypyruvate. 3-Phospho-D-glycerate + NAD+ <=> 3-Phosphonooxypyruvate + NADH + H+ (R01513, EC 1.1.1.95). Catalysed by D-3-phosphoglycerate dehydrogenase / 2-oxoglutarate reductase: serA (ECH74115_4208).
2. 3-Phosphonooxypyruvate <=> O-Phospho-L-serine. O-Phospho-L-serine + 2-Oxoglutarate <=> 3-Phosphonooxypyruvate + L-Glutamate (R04173, EC 2.6.1.52). Catalysed by phosphoserine aminotransferase: serC (ECH74115_1068).
3. O-Phospho-L-serine => L-Serine. O-Phospho-L-serine + H2O <=> L-Serine + Orthophosphate (R00582, EC 3.1.3.3). Catalysed by phosphoserine phosphatase: serB (ECH74115_5902).

Reaction sequence 3:
1. Choline => Betaine aldehyde. Choline + Acceptor <=> Betaine aldehyde + Reduced acceptor (R01025, EC 1.1.99.1). Catalysed by choline dehydrogenase: betA (ECH74115_0373).
2. Betaine aldehyde => Betaine. Betaine aldehyde + NAD+ + H2O <=> Betaine + NADH + 2 H+ (R02565, EC 1.2.1.8). Catalysed by betaine-aldehyde dehydrogenase: betB (ECH74115_0374). Alternatively: Betaine aldehyde + NADP+ + H2O <=> Betaine + NADPH + 2 H+ (R02566, EC 1.2.1.8). Catalysed by betaine-aldehyde dehydrogenase: betB.

Reaction sequence 4:
1. Glycine + Lipoylprotein <=> [Protein]-S8-aminomethyldihydrolipoyllysine + CO2 (R03425, EC 1.4.4.2). Catalysed by glycine cleavage system P protein (glycine dehydrogenase): gcvP (ECH74115_4194).
2. [Protein]-S8-aminomethyldihydrolipoyllysine + Tetrahydrofolate <=> Dihydrolipoylprotein + 5,10-Methylenetetrahydrofolate + Ammonia (R04125, EC 2.1.2.10). Catalysed by glycine cleavage system T protein (aminomethyltransferase): gcvT (ECH74115_4196).
3. Dihydrolipoylprotein => Lipoylprotein. Dihydrolipoylprotein + NAD+ <=> Lipoylprotein + NADH + H+ (R03815, EC 1.8.1.4). Catalysed by dihydrolipoyl dehydrogenase: lpdA (ECH74115_0123).
4. From the substrate of step 2: Glycine + Tetrahydrofolate => Ammonia + 5,10-Methylenetetrahydrofolate. Glycine + Tetrahydrofolate + NAD+ <=> 5,10-Methylenetetrahydrofolate + Ammonia + CO2 + NADH + H+ (R01221, EC 1.4.1.27). Catalysed by glycine cleavage system P protein (glycine dehydrogenase): gcvP; dihydrolipoyl dehydrogenase: lpdA; glycine cleavage system T protein (aminomethyltransferase): gcvT; glycine cleavage system H protein: gcvH (ECH74115_4195).

Further reactions:
- Glycine <=> L-Serine. 5,10-Methylenetetrahydrofolate + Glycine + H2O <=> Tetrahydrofolate + L-Serine (R00945, EC 2.1.2.1). Catalysed by glycine hydroxymethyltransferase: glyA (ECH74115_3784).
- L-Serine => Pyruvate. L-Serine <=> Pyruvate + Ammonia (R00220, EC 4.3.1.17, 4.3.1.19). Catalysed by L-serine dehydratase: sdaB (ECH74115_4061), tdcG (ECH74115_4425), sdaA (ECH74115_2543); threonine dehydratase: ilvA (ECH74115_5206), tdcB (ECH74115_4430).
- L-Threonine <=> Glycine. L-Threonine <=> Glycine + Acetaldehyde (R00751, EC 4.1.2.48). Catalysed by threonine aldolase: ltaE (ECH74115_1031).
- Glycine <=> L-2-Amino-3-oxobutanoic acid. Acetyl-CoA + Glycine <=> CoA + L-2-Amino-3-oxobutanoic acid (R00371, EC 2.3.1.29). Catalysed by glycine C-acetyltransferase: kbl (ECH74115_4990).
- Glycine <=> L-Allothreonine. L-Allothreonine <=> Glycine + Acetaldehyde (R06171, EC 4.1.2.48). Catalysed by threonine aldolase: ltaE.
- L-Allothreonine => L-2-Amino-3-oxobutanoic acid. L-Allothreonine + NADP+ <=> L-2-Amino-3-oxobutanoic acid + NADPH + H+ (R10851, EC 1.1.1.381). Catalysed by 3-hydroxy acid dehydrogenase / malonic semialdehyde reductase: ECH74115_2155.
- L-Threonine => 2-Oxobutanoate. L-Threonine <=> 2-Oxobutanoate + Ammonia (R00996, EC 4.3.1.19). Catalysed by threonine dehydratase: ilvA, tdcB.
- L-Threonine => L-2-Amino-3-oxobutanoic acid. L-Threonine + NAD+ <=> L-2-Amino-3-oxobutanoic acid + NADH + H+ (R01465, EC 1.1.1.103). Catalysed by threonine 3-dehydrogenase: tdh (ECH74115_4989).
- L-Serine <=> D-Serine (R00589, EC 5.1.1.10). Catalysed by amino-acid racemase: ECH74115_4108.
- D-Serine <=> Pyruvate. D-Serine <=> Pyruvate + Ammonia (R00221, EC 4.3.1.18). Catalysed by D-serine dehydratase: dsdA (ECH74115_3597).
- L-Serine => Phosphatidylserine. CDP-diacylglycerol + L-Serine <=> CMP + Phosphatidylserine (R01800, EC 2.7.8.8). Catalysed by CDP-diacylglycerol---serine O-phosphatidyltransferase: pssA (ECH74115_3822).
- L-Serine => L-Tryptophan. L-Serine + Indoleglycerol phosphate <=> L-Tryptophan + D-Glyceraldehyde 3-phosphate + H2O (R02722, EC 4.2.1.20). Catalysed by tryptophan synthase alpha chain: trpA (ECH74115_1892); tryptophan synthase beta chain: trpB (ECH74115_1893).
- D-Glycerate <=> Hydroxypyruvate. D-Glycerate + NAD+ <=> Hydroxypyruvate + NADH + H+ (R01388, EC 1.1.1.81). Catalysed by glyoxylate/hydroxypyruvate/2-ketogluconate reductase: tkrA (ECH74115_4929); glyoxylate/hydroxypyruvate reductase: ECH74115_1411.
- D-Glycerate <=> Hydroxypyruvate. D-Glycerate + NADP+ <=> Hydroxypyruvate + NADPH + H+ (R01392, EC 1.1.1.79, 1.1.1.81). Catalysed by glyoxylate/hydroxypyruvate/2-ketogluconate reductase: tkrA; glyoxylate/hydroxypyruvate reductase: ECH74115_1411.
- D-Glycerate => 2-Phospho-D-glycerate. D-Glycerate + ATP <=> 2-Phospho-D-glycerate + ADP (R08572, EC 2.7.1.165). Catalysed by glycerate 2-kinase: garK (ECH74115_4436), ECH74115_0615.
- 2-Phospho-D-glycerate <=> 3-Phospho-D-glycerate (R01518, EC 5.4.2.11, 5.4.2.12). Catalysed by 2,3-bisphosphoglycerate-dependent phosphoglycerate mutase: gpmA (ECH74115_0857); 2,3-bisphosphoglycerate-independent phosphoglycerate mutase: gpmI (ECH74115_4985); 2,3-bisphosphoglycerate-dependent phosphoglycerate mutase: ECH74115_5911.

Name of this pathway: Glycine, serine and threonine metabolism - Escherichia coli O157:H7 EC4115 (EHEC)
KEGG pathway ecf00260
Class: Metabolism > Amino acid metabolism

Modules complete in this genome:
- Serine biosynthesis, glycerate-3P => serine (M00020)
- Threonine biosynthesis, aspartate => homoserine => threonine (M00018)
- Betaine biosynthesis, choline => betaine (M00555)
- Glycine cleavage system (M00621)
